AGORA2 Porphyromonadaceae nov ERR2221374: Vitamin B2 metabolism
Organism: Porphyromonadaceae nov ERR2221374
11 reactions and 13 genes.
Reactions are grouped by the subsystem they have in other AGORA2 strains.

- D-ribulose 5-phosphate(2-) => 3,4-dihydroxy-2-butanone 4-phosphate + Formate + H+ in the cytoplasm. 3,4-Dihydroxy-2-butanone-4-phosphate synthase (EC 4.1.99.12), encoded by ERR2221374.contigs.RAST.CDS.3272 and ERR2221374.contigs.RAST.CDS.3272.
- 4-(1-D-Ribitylamino)-5-aminouracil + 3,4-dihydroxy-2-butanone 4-phosphate => 6,7-Dimethyl-8-(1-D-ribityl)lumazine + 2 H2O + phosphate in the cytoplasm. riboflavin synthase (EC 2.5.1.9), encoded by ERR2221374.contigs.RAST.CDS.3271.
- 2 6,7-Dimethyl-8-(1-D-ribityl)lumazine => 4-(1-D-Ribitylamino)-5-aminouracil + Riboflavin in the cytoplasm. riboflavin synthase (EC 2.5.1.9), encoded by ERR2221374.contigs.RAST.CDS.3273.
- ATP + Riboflavin => ADP + FMN + H+ in the cytoplasm. Riboflavin Kinase (EC 2.7.1.26), encoded by ERR2221374.contigs.RAST.CDS.1968 and ERR2221374.contigs.RAST.CDS.1968.
- ATP + FMN + H+ => FAD + Diphosphate in the cytoplasm. FMN Adenylyltransferase (EC 2.7.7.2), encoded by ERR2221374.contigs.RAST.CDS.1968 and ERR2221374.contigs.RAST.CDS.1968.
- 4 Fe2+ + 4 H+ + O2 => 4 Fe3+ + 2 H2O in the cytoplasm. Ferroxidase (EC 1.16.3.1), encoded by ERR2221374.contigs.RAST.CDS.3144 or ERR2221374.contigs.RAST.CDS.745.
- GTP + 3 H2O => 2,5-Diamino-6-hydroxy-4-(5-phosphoribosylamino)-pyrimidine + Formate + 2 H+ + Diphosphate in the cytoplasm. GTP cyclohydrolase II (EC 3.5.4.25), encoded by ERR2221374.contigs.RAST.CDS.3272.
- 2,5-Diamino-6-hydroxy-4-(5-phosphoribosylamino)-pyrimidine + H2O + H+ => 5-Amino-6-(5-phosphoribosylamino)uracil + Ammonium in the cytoplasm. diaminohydroxyphosphoribosylaminopyrimidine deaminase (EC 3.5.4.26), encoded by ERR2221374.contigs.RAST.CDS.3274 and (ERR2221374.contigs.RAST.CDS.1357 or ERR2221374.contigs.RAST.CDS.3274).
- 5-Amino-6-(5-phosphoribosylamino)uracil + H+ + NADPH => 5-Amino-6-(5-phosphoribitylamino)uracil + NADP+ in the cytoplasm. 5-amino-6-(5-phosphoribosylamino)uracil reductase (EC 1.1.1.193), encoded by ERR2221374.contigs.RAST.CDS.1357 or ERR2221374.contigs.RAST.CDS.3274.
- ATP + GTP => AMP + Guanosine 3-diphosphate 5-triphosphate + H+ in the cytoplasm. GTP diphosphokinase (EC 2.7.6.5), encoded by ERR2221374.contigs.RAST.CDS.390 or ERR2221374.contigs.RAST.CDS.3452.
- H2O + NMN => phosphate + N-Ribosylnicotinamide in the cytoplasm. 5-Nucleotidase (dTMP) (EC 3.1.3.35, 3.1.3.5, 3.1.3.89), encoded by ERR2221374.contigs.RAST.CDS.539 or ERR2221374.contigs.RAST.CDS.3043 or ERR2221374.contigs.RAST.CDS.587.